Phenylethylamine Metabolism (SMP0470579)

Organism: Bacteroides sp. 2_2_4
Category: Metabolite Pathway / Metabolic
Propagated by homology from SMP0002041

Description
The process of phenylethylamine metabolism starts with 2-phenylethylamine interacting with an oxygen molecule and a water molecule in the periplasmic space through a phenylethylamine oxidase. This reaction results in the release of a hydrogen peroxide, ammonium and phenylacetaldehyde. Phenylacetaldehyde is introduced into the cytosol and degraded into phenylacetate by reaction with a phenylacetaldehyde dehydrogenase. This reaction involves phenylacetaldehyde interacting with NAD, and a water molecule and then resulting in the release of NADH, and 2 hydrogen ion. Phenylacetate is then degraded. The first step involves phenylacetate interacting with an coenzyme A and an ATP driven phenylacetate-CoA ligase resulting in the release of a AMP, a diphosphate and a phenylacetyl-CoA. This resulting compound the interacts with a hydrogen ion, NADPH, and oxygen molecule through a ring 1,2-phenylacetyl-CoA epoxidase protein complex resulting in the release of a water molecule, an NADP and a 2-(1,2-epoxy-1,2-dihydrophenyl)acetyl-CoA. This compound is then metabolized by a ring 1,2 epoxyphenylacetyl-CoA isomerase resulting in a 2-oxepin-2(3H)-ylideneacetyl-CoA. This compound is then hydrolated through a oxepin-CoA hydrolase resulting in a 3-oxo-5,6-didehydrosuberyl-CoA semialdehyde. This commpound then interacts with a water molecule and NADP driven 3-oxo-5,6-dehydrosuberyl-CoA semialadehyde dehydrogenase resulting in 2 hydrogen ions, a NADPH and a 3-oxo-5,6-didehydrosuberyl-CoA. The resulting compound interacts with a coenzyme A and a 3-oxo-5,6 dehydrosuberyl-CoA thiolase resulting in an acetyl-CoA and a 2,3-didehydroadipyl-CoA. This resulting compound is the hydrated by a 2,3-dehydroadipyl-CoA hydratas resulting in a 3-hydroxyadipyl-CoA whuch is dehydrogenated through an NAD driven 3-hydroxyadipyl-CoA dehydrogenase resulting in a NADH, a hydrogen ion and a 3-oxoadipyl-CoA. The latter compound then interacts with conezyme A through a beta-ketoadipyl-CoA thiolase resulting in an acetyl-CoA and a succinyl-CoA. The succinyl-CoA is then integrated into the TCA cycle.